One subsystem of Arnold2014_fum2_Cold_Loopless_tpt2 (HAHerrmann/FluxSamplingCol0Fum2), a genome-scale metabolic model of Arabidopsis thaliana: 6 reactions and 14 genes.

- Acetyl-Coenzyme A + H2O, water + 3-Methyl-2-oxobutanoate => 2-Isopropylmalate + CoA + H+, proton in the chloroplast. 2-IPM synthase (EC 2.3.3.13), encoded by 2*(MAML-4 [AT1G18500]) or 4*(IMS1 [AT1G74040]). Closed in the default model.
- 2-Isopropylmalate => H2O, water + 2-Isopropylmaleate in the chloroplast. 3-IPM dehydratase (EC 4.2.1.33), encoded by (AT2G43090 or IPMI2 [AT2G43100] or IPMI1 [AT3G58990]) and IIL1 [AT4G13430]. Closed in the default model.
- H2O, water + 2-Isopropylmaleate => 3-Isopropylmalate in the chloroplast. 3-IPM dehydratase (EC 4.2.1.33), encoded by (AT2G43090 or IPMI2 [AT2G43100] or IPMI1 [AT3G58990]) and IIL1 [AT4G13430]. Closed in the default model.
- 3-Isopropylmalate + NAD+ => NADH + 2-Isopropyl-3-oxosuccinate + H+, proton in the chloroplast. 3-IPM dehydrogenase (EC 1.1.1.85), encoded by IMD2 [AT1G80560] or IMD1 [AT5G14200] or IMD3 [AT1G31180]. Closed in the default model.
- 2-Isopropyl-3-oxosuccinate + H+, proton => CO2, carbon dioxide + 4-Methyl-2-oxopentanoate in the chloroplast. spontaneous, no gene assigned. Closed in the default model.
- Glutamate + 4-Methyl-2-oxopentanoate => alpha-Ketoglutarate, 2-Oxoglutarate + Leucine in the chloroplast. B.-chain-aa transaminase (EC 2.6.1.42), encoded by BCAT3 [AT3G49680] or BCAT-2 [AT1G10070] or ATBCAT-5 [AT5G65780]. Closed in the default model.

Genes: 2*, MAML-4, 4*, IMS1, AT2G43090, IPMI2, IPMI1, IIL1, IMD2, IMD1, IMD3, BCAT3, BCAT-2, ATBCAT-5

Subsystem: leucine synthesis